One subsystem of PlantCoreMetabolism v1.3.0 (NAMlab/PlantEd), a genome-scale metabolic model of an organism or community that the file does not name: 3 reactions.

reaction | equation | compartment | EC | gene rule | PMID
CDPKIN-RXN:NIL | ADP + CTP <=> 0.1 H+ + CDP + ATP | plastid | 2.7.4.6 | - | -
CDPKIN-RXN:NIL | CTP + ADP <=> CDP + 0.1 H+ + ATP | plastid | 2.7.4.6 | - | -
CDPKIN-RXN:NIL | CTP + ADP <=> CDP + 0.1 H+ + ATP | plastid | 2.7.4.6 | - | -

Subsystem: salvagepathwaysofpyrimidineribonucleotides